# One carbon pool by folate - Acidovorax sp. FHTAMBA
KEGG pathway acix00670
Organism: Acidovorax sp. FHTAMBA (Prokaryotes > Bacteria > Betaproteobacteria > Acidovorax)
Derived from the reference map by orthology, which does not show that the pathway is active here.
Only part of this genome's gene assignments is listed here.
Class: Metabolism > Metabolism of cofactors and vitamins

[Methionine degradation (module M00035, partly present)]
Step 1: L-Methionine => S-Adenosyl-L-methionine. Orthophosphate + Diphosphate + S-Adenosyl-L-methionine <=> ATP + L-Methionine + H2O (R00177, EC 2.5.1.6). Catalysed by S-adenosylmethionine synthetase: metK (AAFF19_05555).
Step 2: S-Adenosyl-L-methionine => S-Adenosyl-L-homocysteine. Reaction R04858.
Step 3: S-Adenosyl-L-homocysteine => L-Homocysteine. S-Adenosyl-L-homocysteine + H2O <=> Adenosine + L-Homocysteine (R00192, EC 3.13.2.1). Catalysed by adenosylhomocysteinase: ahcY (AAFF19_19905).
Step 4: L-Serine + L-Homocysteine => L-Cystathionine. Reaction R01290.

[Further reactions]
- 5,10-Methylenetetrahydrofolate <=> 5,10-Methenyltetrahydrofolate. 5,10-Methylenetetrahydrofolate + NADP+ <=> 5,10-Methenyltetrahydrofolate + NADPH (R01220, EC 1.5.1.5). Catalysed by methylenetetrahydrofolate dehydrogenase (NADP+) / methenyltetrahydrofolate cyclohydrolase: folD (AAFF19_13775).
- 5,10-Methenyltetrahydrofolate <=> 10-Formyltetrahydrofolate. 5,10-Methenyltetrahydrofolate + H2O <=> 10-Formyltetrahydrofolate + H+ (R01655, EC 3.5.4.9). Catalysed by methylenetetrahydrofolate dehydrogenase (NADP+) / methenyltetrahydrofolate cyclohydrolase: folD.
- Tetrahydrofolate <=> 5,10-Methylenetetrahydrofolate. [Protein]-S8-aminomethyldihydrolipoyllysine + Tetrahydrofolate <=> Dihydrolipoylprotein + 5,10-Methylenetetrahydrofolate + Ammonia (R04125, EC 2.1.2.10). Catalysed by glycine cleavage system T protein (aminomethyltransferase): gcvT (AAFF19_12225).
- 5,10-Methenyltetrahydrofolate => Folinic acid. Folinic acid <=> 5,10-Methenyltetrahydrofolate + H2O (R02300, EC 2.1.2.10). Catalysed by glycine cleavage system T protein (aminomethyltransferase): gcvT.
- 10-Formyltetrahydrofolate => Tetrahydrofolate. 10-Formyltetrahydrofolate + H2O <=> Formate + Tetrahydrofolate (R00944, EC 3.5.1.10). Catalysed by formyltetrahydrofolate deformylase: purU (AAFF19_03495).
- 10-Formyltetrahydrofolate <=> Tetrahydrofolate. 10-Formyltetrahydrofolate + 1-(5'-Phosphoribosyl)-5-amino-4-imidazolecarboxamide <=> Tetrahydrofolate + 1-(5'-Phosphoribosyl)-5-formamido-4-imidazolecarboxamide (R04560, EC 2.1.2.3). Catalysed by phosphoribosylaminoimidazolecarboxamide formyltransferase / IMP cyclohydrolase: purH (AAFF19_19000).

[Other genes on the map]
- lpdA (AAFF19_12735): dihydrolipoyl dehydrogenase [K00382; EC 1.8.1.4]
- lpdA (AAFF19_13750): dihydrolipoyl dehydrogenase [K00382; EC 1.8.1.4]
